RNA polymerase - Pectobacterium atrosepticum 21A
KEGG pathway pato03020
Organism: Pectobacterium atrosepticum 21A (Prokaryotes > Bacteria > Enterobacteria > Pectobacterium)
Genes are placed on KEGG's reference pathway by orthology. The organism may not use every step.
Class: Genetic Information Processing > Transcription

[Genes]
- rpoB (GZ59_02460): DNA-directed RNA polymerase, beta-subunit [K03043; EC 2.7.7.6]
- rpoC (GZ59_02470): DNA-directed RNA polymerase beta' subunit [K03046; EC 2.7.7.6]
- rpoA (GZ59_40620): DNA-directed RNA polymerase alpha chain [K03040; EC 2.7.7.6]
- rpoZ (GZ59_00440): DNA-directed RNA polymerase omega chain [K03060; EC 2.7.7.6]
